Pentose Phosphate Pathway in Klebsiella pneumoniae subsp. pneumoniae MGH 78578
Subsystem of iYL1228 (lolmomarchal/BMI_206_project), a genome-scale metabolic model of Klebsiella pneumoniae subsp. pneumoniae MGH 78578. It holds 10 reactions and 14 genes.

reaction | equation | compartment | EC | gene rule | PMID
glucose 6-phosphate dehydrogenase | D-Glucose 6-phosphate + NADP+ <-> 6-phospho-D-glucono-1,5-lactone + H+ + NADPH | cytoplasm | - | KPN_02367 | -
6-phosphogluconolactonase | 6-phospho-D-glucono-1,5-lactone + H2O -> 6-Phospho-D-gluconate + H+ | cytoplasm | - | KPN_00781 | -
6-phosphogluconate dehydratase | 6-Phospho-D-gluconate -> 2-Dehydro-3-deoxy-D-gluconate 6-phosphate + H2O | cytoplasm | - | KPN_02366 | -
2-dehydro-3-deoxy-phosphogluconate aldolase | 2-Dehydro-3-deoxy-D-gluconate 6-phosphate -> Glyceraldehyde 3-phosphate + Pyruvate | cytoplasm | - | KPN_02365 | -
transaldolase | Glyceraldehyde 3-phosphate + Sedoheptulose 7-phosphate <-> D-Erythrose 4-phosphate + D-Fructose 6-phosphate | cytoplasm | - | KPN_01126 or KPN_02798 or KPN_00008 | -
transketolase | D-Erythrose 4-phosphate + D-Xylulose 5-phosphate <-> D-Fructose 6-phosphate + Glyceraldehyde 3-phosphate | cytoplasm | - | KPN_02799 or KPN_01127 or KPN_03357 | -
transketolase | Alpha-D-Ribose 5-phosphate + D-Xylulose 5-phosphate <-> Glyceraldehyde 3-phosphate + Sedoheptulose 7-phosphate | cytoplasm | - | KPN_01127 or KPN_03357 or KPN_02799 | -
phosphogluconate dehydrogenase | 6-Phospho-D-gluconate + NADP+ -> CO2 + NADPH + D-Ribulose 5-phosphate | cytoplasm | - | KPN_02499 | -
ribulose 5-phosphate 3-epimerase | D-Ribulose 5-phosphate <-> D-Xylulose 5-phosphate | cytoplasm | - | KPN_03757 | -
ribose-5-phosphate isomerase | Alpha-D-Ribose 5-phosphate <-> D-Ribulose 5-phosphate | cytoplasm | - | KPN_01125 or KPN_03349 | -